KBase model GCF_000069945.1: Thiamine metabolism
Organism: Corynebacterium urealyticum DSM 7109
6 reactions and 5 genes.
The model file names no subsystems; reactions are grouped by the subsystem or pathway that their identifiers have in BiGG, VMH, KEGG or MetaCyc, so a group may be only a fragment of its pathway.

1. ATP:4-amino-5-hydroxymethyl-2-methylpyrimidine 5-phosphotransferase, EC 2.7.1.49
   ATP + Toxopyrimidine <=> ADP + H+ + 4-Amino-5-phosphomethyl-2-methylpyrimidine  (cytosol)
   Genes: CU_RS01895
   KEGG R03471

2. ATP:4-amino-2-methyl-5-phosphomethylpyrimidine phosphotransferase, EC 2.7.4.7
   ATP + H+ + 4-Amino-5-phosphomethyl-2-methylpyrimidine <=> ADP + 4-Amino-2-methyl-5-diphosphomethylpyrimidine  (cytosol)
   Genes: CU_RS01895
   KEGG R04509

3. 2-methyl-4-amino-5-hydroxymethylpyrimidine-diphosphate:4-methyl-5-(2-phosphoethyl)-thiazole 2-methyl-4-aminopyridine-5-methenyltransferase, EC 2.5.1.3
   4-Methyl-5--2-phosphoethyl-thiazole + 4-Amino-2-methyl-5-diphosphomethylpyrimidine <=> PPi + Thiamine phosphate  (cytosol)
   Genes: CU_RS05570
   KEGG R03223

4. ATP:thiamin-phosphate phosphotransferase, EC 2.7.4.16
   ATP + H+ + Thiamine phosphate <=> ADP + TPP  (cytosol)
   Genes: CU_RS03915
   KEGG R00617

5. glycine oxidase, EC 1.4.3.19
   Glycine => 3 H+ + Iminoglycine  (cytosol)
   Genes: CU_RS05580
   KEGG R07463

6. 1-Deoxy-D-xylulose-5-phosphate pyruvate-lyase (carboxylating), EC 2.2.1.7
   Pyruvate + H+ + Glyceraldehyde3-phosphate => CO2 + 1-deoxy-D-xylulose5-phosphate  (cytosol)
   Genes: CU_RS04560
   KEGG R05636

Genes: CU_RS05570, CU_RS01895, CU_RS05580, CU_RS04560, CU_RS03915